kegg_model (ArnaudBelcour/kegg2bipartitegraph): Lysine biosynthesis, DAP aminotransferase pathway, aspartate => lysine
Organism: an organism or community that the file does not name
8 reactions and 10 genes.

- LL-2,6-Diaminoheptanedioate + 2-Oxoglutarate → 2,3,4,5-Tetrahydrodipicolinate + L-Glutamate + H2O in the cytosol. LL-2,6-diaminoheptanedioate:2-oxoglutarate aminotransferase, encoded by K10206.
- 2,3,4,5-Tetrahydrodipicolinate + NADP+ + H2O → (2S,4S)-4-Hydroxy-2,3,4,5-tetrahydrodipicolinate + NADPH + H+ in the cytosol. 2,3,4,5-tetrahydrodipicolinate:NADP+ 4-oxidoreductase, encoded by K00215.
- 2,3,4,5-Tetrahydrodipicolinate + NAD+ + H2O → (2S,4S)-4-Hydroxy-2,3,4,5-tetrahydrodipicolinate + NADH + H+ in the cytosol. 2,3,4,5-tetrahydrodipicolinate:NAD+ 4-oxidoreductase, encoded by K00215.
- LL-2,6-Diaminoheptanedioate → meso-2,6-Diaminoheptanedioate in the cytosol. LL-2,6-diaminoheptanedioate 2-epimerase, encoded by K01778.
- meso-2,6-Diaminoheptanedioate → L-Lysine + CO2 in the cytosol. meso-2,6-diaminoheptanedioate carboxy-lyase (L-lysine-forming), encoded by K01586 or K12526.
- ATP + L-Aspartate → ADP + 4-Phospho-L-aspartate in the cytosol. ATP:L-aspartate 4-phosphotransferase, encoded by K00928 or K12524 or K12525 or K12526.
- L-Aspartate 4-semialdehyde + Pyruvate → (2S,4S)-4-Hydroxy-2,3,4,5-tetrahydrodipicolinate + H2O in the cytosol. L-aspartate-4-semialdehyde hydro-lyase [adding pyruvate and cyclizing; (2S,4S)-4-hydroxy-2,3,4,5-tetrahydrodipicolinate-forming], encoded by K01714.
- L-Aspartate 4-semialdehyde + Orthophosphate + NADP+ → 4-Phospho-L-aspartate + NADPH + H+ in the cytosol. L-aspartate-4-semialdehyde:NADP+ oxidoreductase (phosphorylating), encoded by K00133.